2702.168 (emmamglass/Gardnerella_Pangenome): Peptidoglycan biosynthesis
Organism: Gardnerella vaginalis
8 reactions and 12 genes.
The model file names no subsystems; reactions are grouped by the subsystem or pathway that their identifiers have in BiGG, VMH, KEGG or MetaCyc, so a group may be only a fragment of its pathway.
The model names genes by KEGG entries, such as asol:BEN76_03690. These are probably homologs, not this organism's own genes.

1. [Poly-N-Acetyl-D-Glucosaminyl-(1->4)-(N-Acetyl-D-Muramoylpentapeptide)]-Diphosphoundecaprenol:[N-Acetyl-D-Glucosaminyl-(1->4)-N-Acetyl-D-Muramoylpentapeptide]-Diphosphoundecaprenol Polysaccharidetransferase, EC 2.4.1.129
   Bactoprenyl diphosphate => Undecaprenyl-diphospho-N-acetylmuramoyl--N-acetylglucosamine-L-ala-D-glu-meso-2-6-diaminopimeloyl-D-ala-D-ala  (cytosol)
   Genes: asol:BEN76_03690 or mars:A8C75_22115 or cpy:Cphy_1337 or pth:PTH_1782 or gvh:HMPREF9231_0015

2. Udp-N-Acetyl-D-Glucosamine:Undecaprenyl-Diphospho-N-Acetylmuramoyl-L-Alanyl-Gamma-D-Glutamyl-Meso-2,6-Diaminopimeloyl-D-Alanyl-D-Alanine 4-Beta-N-Acetylglucosaminlytransferase, EC 2.4.1.227
   UDP-N-acetylglucosamine + Undecaprenyl-diphospho-N-acetylmuramoyl-L-alanyl-D-glutamyl-meso-2-6-diaminopimeloyl-D-alanyl-D-alanine <=> Undecaprenyl-diphospho-N-acetylmuramoyl--N-acetylglucosamine-L-ala-D-glu-meso-2-6-diaminopimeloyl-D-ala-D-ala + UDP  (cytosol)
   Genes: gvh:HMPREF9231_1083 or lxy:O159_16300

3. Udp-N-Acetylmuramoyl-L-Alanyl-D-Glutamyl-L-Lysine:Alanyl-D-Alanine Ligase (Adp-Forming), EC 6.3.2.10
   UDP-N-acetylmuramoyl-L-alanyl-D-glutamyl-L-lysine + ATP + Ala-Ala <=> UDP-N-acetylmuramoyl-L-alanyl-D-glutamyl-L-lysyl-D-alanyl-D-alanine + ADP + Phosphate + H+  (cytosol)
   Genes: slac:SKTS_14590 or gvh:HMPREF9231_1087

4. Undecaprenyl-diphosphate phosphohydrolase, EC 3.6.1.27
   Bactoprenyl diphosphate + H2O => Phosphate + 2 H+ + Undecaprenylphosphate  (cytosol)
   Genes: sgg:SGGBAA2069_c17470

5. Udpmurac(Oyl-L-Ala-D-Gamma-Glu-L-Lys-D-Ala-D-Ala):Undecaprenyl-Phosphate Phospho-N-Acetylmuramoyl-Pentapeptide-Transferase, EC 2.7.8.13
   Undecaprenylphosphate + UDPMurAc(oyl-L-Ala-D-gamma-Glu-L-Lys-D-Ala-D-Ala) <=> MurAc(oyl-L-Ala-D-gamma-Glu-L-Lys-D-Ala-D-Ala)-diphospho- undecaprenol + UMP  (cytosol)
   Genes: gvh:HMPREF9231_1086

6. Udp-N-Acetylmuramoyl-L-Alanyl-Gamma-D-Glutamyl-Meso-2,6-Diaminopimeloyl-D-Alanyl-D-Alanine:Undecaprenyl-Phosphate Phospho-N-Acetylmuramoyl-Pentapeptide-Transferase, EC 2.7.8.13
   UDP-N-acetylmuramoyl-L-alanyl-D-glutamyl-6-carboxy-L-lysyl-D-alanyl- D-alanine + Undecaprenylphosphate <=> Undecaprenyl-diphospho-N-acetylmuramoyl-L-alanyl-D-glutamyl-meso-2-6-diaminopimeloyl-D-alanyl-D-alanine + UMP  (cytosol)
   Genes: gvh:HMPREF9231_1086

7. Udp-N-Acetyl-D-Glucosamine:N-Acetyl-Alpha-D-Muramyl(Oyl-L-Ala-Gamma-D-Glu-L-Lys-D-Ala-D-Ala)-Diphosphoundecaprenol 4-Beta-N-Acetylglucosaminlytransferase, EC 2.4.1.227
   UDP-N-acetylglucosamine + MurAc(oyl-L-Ala-D-gamma-Glu-L-Lys-D-Ala-D-Ala)-diphospho- undecaprenol <=> UDP + Undecaprenyl-diphospho-N-acetylmuramoyl-(N-acetylglucosamine)-L-alanyl-gamma-D-glutamyl-L-lysyl-D-alanyl-D-alanine  (cytosol)
   Genes: gvh:HMPREF9231_1083 or lxy:O159_16300

8. L-alanyl-tRNA:undecaprenyl-diphospho-N-acetylmuramoyl-(N-acetylglucosamine)-L-alanyl-gamma-D-glutamyl-L-lysyl-D-alanyl-D-alanine N6-alanyltransferase, EC 2.3.2.10
   Undecaprenyl-diphospho-N-acetylmuramoyl-(N-acetylglucosamine)-L-alanyl-gamma-D-glutamyl-L-lysyl-D-alanyl-D-alanine + L-Alanyl-tRNA <=> Undecaprenyl-diphospho-N-acetylmuramoyl-(N-acetylglucosamine)-L-alanyl-gamma-D-glutamyl-L-lysyl-(L-alanyl)-D-alanyl-D-alanine + tRNA(Ala) + H+  (cytosol)
   Genes: gvh:HMPREF9231_1109